v1 (niazchebuet/mazie_CH): Starch and sucrose metabolism (part 3 of 3)
Organism: Zea mays
62 reactions and 96 genes.
The model file names no subsystems; reactions are grouped by the subsystem or pathway that their identifiers have in BiGG, VMH, KEGG or MetaCyc, so a group may be only a fragment of its pathway.

60. 1,4-(1,3 1,4)-beta-D-Glucan 4-glucanohydrolase
   15 H2O + 1-4-Beta-D-Glucan -> 15 Cellobiose  ( Bundle sheath cytosol)

61. 1,4-alpha-D-Glucan 1,4-alpha-D-glucan 6-alpha-D-(1,4-alpha-D-glucano)-transferase
   12 H2O + 2 1-4-Alpha-D-Glucan -> 36 H+ + Glycogens  ( Bundle sheath cytosol)
   Genes: GRMZM2G088753

62. 1,4-alpha-D-Glucan orthophosphate alpha-D-glucosyltransferase
   15 Orthophosphate + Glycogens -> 15 D-Glucose 1-Phosphate + 1-4-Alpha-D-Glucan  ( Bundle sheath cytosol)
   Genes: pho1 [GRMZM2G074158] or GRMZM2G147770